Drug metabolism in Homo sapiens
Subsystem of MDAMB_231 (SysBioChalmers/EnzymeConstrained_humanModels), a genome-scale metabolic model of Homo sapiens. It holds 97 reactions and 24 genes.

- 2 CoA + 2 FAD + 2 H2O + 2 NAD+ + 3'-S-hydroxy-pravastatin-CoA → 2 acetyl-CoA + 2 FADH2 + 2 H+ + 2 NADH + O2 + 3'-S-hydroxy-pravastatin-tetranor-CoA in the mitochondria. beta oxidation of 3-S-hydroxy-pravastatin-CoA to tatranor-CoA derivative in hepatocytes, mitochondria (EC 1.3.99.-, 4.2.1.17, 1.1.1.211, 2.3.1.16), encoded by ACADVL or HADHA or HADHB. PMID 1680649.
- ATP [cytosol] + H2O [cytosol] + 3'-S-hydroxy-pravastatin-tetranor [cytosol] → ADP [cytosol] + H+ [cytosol] + Pi [cytosol] + 3'-S-hydroxy-pravastatin-tetranor [extracellular]. efflux of 3-S-hydroxy-pravastatin-tetranor into bile, encoded by ABCG2. PMID 16714062, 17177112.
- 3'-S-hydroxy-pravastatin-tetranor [cytosol] ⇌ 3'-S-hydroxy-pravastatin-tetranor [extracellular]. exit of 3-S-hydroxy-pravastatin-tetranor into hepatic vein, no gene assigned. PMID 1680649, 11192473, 9804052, 16714062, 18563955.
- ATP [cytosol] + H2O [cytosol] + 3'-S-hydroxy-pravastatin [cytosol] → ADP [cytosol] + H+ [cytosol] + Pi [cytosol] + 3'-S-hydroxy-pravastatin [extracellular]. efflux of 3-S-hydroxy-pravastatin into bile, encoded by ABCG2. PMID 16714062, 17177112.
- 3'-S-hydroxy-pravastatin [cytosol] ⇌ 3'-S-hydroxy-pravastatin [extracellular]. 3-hydroxy pravastatin exit into portal blood, no gene assigned. PMID 11192473.
- ATP [cytosol] + H2O [cytosol] + 3-alpha-iso-pravastatin [cytosol] → ADP [cytosol] + H+ [cytosol] + Pi [cytosol] + 3-alpha-iso-pravastatin [extracellular]. efflux of 3-alpha-iso-pravastatin into bile, encoded by ABCG2. PMID 16714062, 17177112.
- 3-alpha-iso-pravastatin [cytosol] ⇌ 3-alpha-iso-pravastatin [extracellular]. 3-alpha-iso-pravastatin exit into portal blood, no gene assigned. PMID 11192473.
- ATP [cytosol] + H2O [cytosol] + 3-keto-5,6,-dihydroxy-pravastatin [cytosol] → ADP [cytosol] + H+ [cytosol] + Pi [cytosol] + 3-keto-5,6,-dihydroxy-pravastatin [extracellular]. efflux of 3-keto-5,6,-dihydroxy-pravastatin into bile, encoded by ABCG2. PMID 16714062, 17177112.
- 3-keto-5,6,-dihydroxy-pravastatin [cytosol] ⇌ 3-keto-5,6,-dihydroxy-pravastatin [extracellular]. exit of 3-keto-5,6,-dihydroxy-pravastatin into hepatic vein, no gene assigned. PMID 1680649, 11192473, 9804052, 16714062, 18563955.
- ATP [cytosol] + H2O [cytosol] + 5,6-epoxy-3-alpha-iso-pravastatin [cytosol] → ADP [cytosol] + H+ [cytosol] + Pi [cytosol] + 5,6-epoxy-3-alpha-iso-pravastatin [extracellular]. efflux of 5,6-epoxy-3-alpha-iso-pravastatin into bile, encoded by ABCG2. PMID 16714062, 17177112.
- 5,6-epoxy-3-alpha-iso-pravastatin [cytosol] ⇌ 5,6-epoxy-3-alpha-iso-pravastatin [extracellular]. exit of 5,6-epoxy-3-alpha-iso-pravastatin into hepatic vein, no gene assigned. PMID 1680649, 11192473, 9804052, 16714062, 18563955.
- ATP [cytosol] + H2O [cytosol] + 6-epipravastatin [cytosol] → ADP [cytosol] + H+ [cytosol] + Pi [cytosol] + 6-epipravastatin [extracellular]. efflux of 6-epipravastatin into bile, encoded by ABCG2. PMID 16714062, 17177112.
- 6-epipravastatin [cytosol] ⇌ 6-epipravastatin [extracellular]. 6-epi-pravastatin exit into portal blood, no gene assigned. PMID 11192473.
- 6'-beta-hydroxy-lovastatin lactone form [extracellular] ⇌ 6'-beta-hydroxy-lovastatin lactone form [cytosol]. uptake of 6-beta-hydroxy-lovastatin by hepatocytes, no gene assigned. PMID 16714062, 19785645.
- H2O + 6'-beta-hydroxy-lovastatin lactone form → H+ + 6'-beta-hydroxy-lovastatin-acid form in the cytosol. conversion of lactone form of 6-beta-hydroxy-lovastatin to acid form (EC 3.1.1.2), encoded by PON3. PMID 7905377.
- 6'-exomethylene-lovastatin lactone form [extracellular] ⇌ 6'-exomethylene-lovastatin lactone form [cytosol]. uptake of 6-exomethylene-lovastatin by hepatocytes, no gene assigned. PMID 16714062, 19785645.
- H2O + 6'-exomethylene-lovastatin lactone form → H+ + 6'-exomethylene-lovastatin-acid form in the cytosol. conversion of lactone form of 6-exomethylene-lovastatin to acid form (EC 3.1.1.2), encoded by PON3. PMID 9929499, 15772423, 1929403.
- ATP [cytosol] + H2O [cytosol] + 7-hydroxy-3-alpha-iso-pravastatin [cytosol] → ADP [cytosol] + H+ [cytosol] + Pi [cytosol] + 7-hydroxy-3-alpha-iso-pravastatin [extracellular]. efflux of 7-hydroxy-3-alpha-iso-pravastatin into bile, encoded by ABCG2. PMID 16714062, 17177112.
- 7-hydroxy-3-alpha-iso-pravastatin [cytosol] ⇌ 7-hydroxy-3-alpha-iso-pravastatin [extracellular]. exit of 7-hydroxy-3-alpha-iso-pravastatin into hepatic vein, no gene assigned. PMID 1680649, 11192473, 9804052, 16714062, 18563955.
- ATP [cytosol] + H2O [cytosol] + acetaminophen/paracetamol [extracellular] → ADP [cytosol] + H+ [cytosol] + Pi [cytosol] + acetaminophen/paracetamol [cytosol]. uptake of acetaminophen by the hepatocytes, encoded by ABCC3.
- PAPS + acetaminophen/paracetamol → H+ + PAP + sulphate-conjugate-acetaminophen in the cytosol. sulphation of acetaminophen in hepatocytes (EC 2.8.2.1), encoded by SULT1A1. PMID 2088871, 11535246, 9194521, 11215692.
- ATP [cytosol] + H2O [cytosol] + sulphate-conjugate-acetaminophen [cytosol] → ADP [cytosol] + H+ [cytosol] + Pi [cytosol] + sulphate-conjugate-acetaminophen [extracellular]. efflux of acetaminophen-sulphate into hepatic vein, encoded by ABCC3 or ABCC4. PMID 17640958.
- acetaminophen/paracetamol [cytosol] ⇌ acetaminophen/paracetamol [endoplasmic reticulum]. ACMPitr, no gene assigned.
- H+ + NADPH + O2 + acetaminophen/paracetamol → H2O + NADP+ + 3-hydroxy-acetaminophen in the endoplasmic reticulum. oxidation of acetaminophen to 3-OH-acetaminophen in hepatocytes (EC 1.14.13.-), encoded by CYP2E1. PMID 11095574.
- allopurinol [extracellular] ⇌ allopurinol [cytosol]. uptake of allopurinol by the hepatocytes, encoded by SLC22A7. PMID 17655371.
- H2O + O2 + allopurinol → H2O2 + oxypurinol in the cytosol. oxidation of allopurinol to oxypurinol in hepatocytes (EC 1.17.3.2, 1.2.3.1), encoded by AOX1. PMID 17655371.
- cerivastatin-M1 [cytosol] ⇌ cerivastatin-M1 [extracellular]. exit of cerivastatin-M1 into hepatic vein, no gene assigned. PMID 10976657.
- ATP [cytosol] + H2O [cytosol] + cerivastatin-M1 [cytosol] → ADP [cytosol] + H+ [cytosol] + Pi [cytosol] + cerivastatin-M1 [extracellular]. efflux of cerivastatin-M1 into bile, encoded by ABCG2.
- ATP [cytosol] + H2O [cytosol] + cerivastatin-M23 [cytosol] → ADP [cytosol] + H+ [cytosol] + Pi [cytosol] + cerivastatin-M23 [extracellular]. efflux of cerivastatin-M23 into bile, encoded by ABCG2.
- cerivastatin-M23 [cytosol] ⇌ cerivastatin-M23 [extracellular]. exit of cerivastatin-M23 into hepatic vein, no gene assigned. PMID 10976657.
- ATP [cytosol] + H2O [cytosol] + cerivastatin-M24 [cytosol] → ADP [cytosol] + H+ [cytosol] + Pi [cytosol] + cerivastatin-M24 [extracellular]. efflux of cerivastatin-M24 into bile, encoded by ABCG2.
- cerivastatin-M24 [cytosol] ⇌ cerivastatin-M24 [extracellular]. exit of cerivastatin-M24 into hepatic vein, no gene assigned. PMID 10976657.
- ATP [cytosol] + H2O [cytosol] + desacyl dehydro-pravastatin [cytosol] → ADP [cytosol] + H+ [cytosol] + Pi [cytosol] + desacyl dehydro-pravastatin [extracellular]. efflux of desacyl dehydro-pravastatin into bile, encoded by ABCG2. PMID 16714062, 17177112.
- desacyl dehydro-pravastatin [cytosol] ⇌ desacyl dehydro-pravastatin [extracellular]. exit of desacyl dehydro-pravastatin into hepatic vein, no gene assigned. PMID 1680649, 11192473, 9804052, 16714062, 18563955.
- fluvastatin [cytosol] ⇌ fluvastatin [extracellular]. efflux of fluvastatin from enterocytes into portal blood, no gene assigned. PMID 11368292.
- urate [cytosol] + ibuprofen-R [extracellular] ⇌ urate [extracellular] + ibuprofen-R [cytosol]. uptake of ibuprofen-R into hepatocytes, no gene assigned. PMID 9918568, 21389119, 10462545, 18309312, 12883891.
- ATP + CoA + ibuprofen-R → AMP + PPi + ibuprofen-CoA-R form in the cytosol. thioesterification of ibuprofen_R in hepatocytes (EC 6.2.1.3), encoded by ACSL1. PMID 10725307, 1859831, 8381432, 18988084.
- ibuprofen-CoA-R form ⇌ ibuprofen-CoA-S form in the cytosol. chiral conversion of R to S form of iburpofen in hepatocytes (EC 5.1.99.4), encoded by AMACR. PMID 8381432, 19949916.
- H2O + ibuprofen-CoA-S form → CoA + H+ + ibuprofen-S in the cytosol. hydrolysis of ibuprofen-CoA in hepatocytes (EC 3.1.2.2, 3.1.2.27, 3.1.2.-), encoded by ACOT8 or ACOT2 or ACOT4. PMID 9299485.
- ATP [cytosol] + H2O [cytosol] + N-desmethyl-rosuvastatin [cytosol] → ADP [cytosol] + H+ [cytosol] + Pi [cytosol] + N-desmethyl-rosuvastatin [extracellular]. efflux of N-desmethyl-rosuvastatin into bile, encoded by ABCG2.
- ATP [cytosol] + H2O [cytosol] + pitavastatin [cytosol] → ADP [cytosol] + H+ [cytosol] + Pi [cytosol] + pitavastatin [extracellular]. efflux of pitavastatin by BCRP from the enterocytes into lumen, encoded by ABCG2. PMID 23140240.
- pitavastatin [cytosol] ⇌ pitavastatin [extracellular]. efflux of pitavastatin from enterocytes into portal blood, no gene assigned. PMID 17721009, 17657716, 17086094.
- ATP [cytosol] + H2O [cytosol] + pitavastatin-M3 [cytosol] → ADP [cytosol] + H+ [cytosol] + Pi [cytosol] + pitavastatin-M3 [extracellular]. efflux of pitavastatin-M3 into bile, encoded by ABCG2.
- 2 H2O + pitavastatin-lactone → 2 H+ + pitavastatin in the endoplasmic reticulum. hydrolysis of latone to free acid form of pitavastatin in hepatocytes (EC 3.1.1.2), encoded by PON3. PMID 12519692, 15801541, 11950779.
- O2 + pitavastatin → 2 H2O + pitavastatin-M3 in the endoplasmic reticulum. oxidation of pitavastatin to pitavastatin-M3 in hepatocytes (EC 1.14.13.-), encoded by CYP3A4. PMID 12519692, 10077432.
- pitavastatin-M3 [cytosol] ⇌ pitavastatin-M3 [endoplasmic reticulum]. PTVSTM3itr, no gene assigned.
- ATP [cytosol] + H2O [cytosol] + pravastatin glucuronide [cytosol] → ADP [cytosol] + H+ [cytosol] + Pi [cytosol] + pravastatin glucuronide [extracellular]. efflux of pravastatin glucuronide into bile, encoded by ABCG2. PMID 16714062, 17177112.
- pravastatin glucuronide [cytosol] ⇌ pravastatin glucuronide [extracellular]. exit of pravastatin glucuronide into hepatic vein, no gene assigned. PMID 1680649, 11192473, 9804052, 16714062, 18563955.
- ATP [cytosol] + H2O [cytosol] + rosuvastatin-5S-lactone [cytosol] → ADP [cytosol] + H+ [cytosol] + Pi [cytosol] + rosuvastatin-5S-lactone [extracellular]. efflux of rosuvastatin-5S-lactone into bile, encoded by ABCG2.
- 2 H2O + rosuvastatin-5S-lactone → 2 H+ + rosuvastatin in the cytosol. conversion of lactone to open acid form of rosuvastatin (EC 3.1.1.81), encoded by PON3. PMID 14693307, 11256847, 22108655, 11950779, 15801541.
- ATP [cytosol] + H2O [cytosol] + rosuvastatin [cytosol] → ADP [cytosol] + H+ [cytosol] + Pi [cytosol] + rosuvastatin [extracellular]. efflux of rosuvastatin by BCRP from the enterocytes into lumen, encoded by ABCG2. PMID 23140240.
- rosuvastatin [cytosol] ⇌ rosuvastatin [extracellular]. exit of rosuvastatin into hepatic vein, no gene assigned. PMID 11256847, 14693307.
- rosuvastatin [cytosol] ⇌ rosuvastatin [endoplasmic reticulum]. RSVitr, no gene assigned.
- H+ + NADPH + O2 + 2 SAH + rosuvastatin → H2O2 + NADP+ + 2 SAM + N-desmethyl-rosuvastatin in the endoplasmic reticulum. demethylation of rosuvastatin in hepatocytes (EC 1.14.13.-), encoded by CYP2C9. PMID 14693307, 11256847, 22108655.
- N-desmethyl-rosuvastatin [cytosol] ⇌ N-desmethyl-rosuvastatin [endoplasmic reticulum]. NDERSVitr, no gene assigned.
- 2 UDP-glucuronate + rosuvastatin → 2 UDP + rosuvastatin-glucuronide in the endoplasmic reticulum. glucuronidation of rosuvastatin in hepatocytes, no gene assigned. PMID 14693307, 11256847, 22108655.
- rosuvastatin-glucuronide → 2 glucuronate + rosuvastatin-5S-lactone in the endoplasmic reticulum. spontaneous conversion to rosuvastatin-5S-lactone in hepatocytes, no gene assigned. PMID 14693307, 11256847, 22108655, 11950779, 15801541.
- rosuvastatin-5S-lactone [cytosol] ⇌ rosuvastatin-5S-lactone [endoplasmic reticulum]. RSVLACitr, no gene assigned.
- ATP [cytosol] + H2O [cytosol] + triol metabolite of pravastatin [cytosol] → ADP [cytosol] + H+ [cytosol] + Pi [cytosol] + triol metabolite of pravastatin [extracellular]. efflux of triol metabolite of pravastatin into bile, encoded by ABCG2. PMID 16714062, 17177112.
- triol metabolite of pravastatin [cytosol] ⇌ triol metabolite of pravastatin [extracellular]. exit of triol metabolite of pravastatin into hepatic vein, no gene assigned. PMID 1680649, 11192473, 9804052, 16714062, 18563955.
- 3'-S-hydroxy-pravastatin-CoA [mitochondria] ⇌ 3'-S-hydroxy-pravastatin-CoA [cytosol]. 3HPVSCOAitm, no gene assigned.
- 3'-S-hydroxy-pravastatin-CoA [cytosol] ⇌ 3'-S-hydroxy-pravastatin-CoA [peroxisome]. 3HPVSCOAitx, no gene assigned.
- 2 CoA + 2 H2O + 2 NAD+ + O2 + 3'-S-hydroxy-pravastatin-CoA → 2 acetyl-CoA + 2 H+ + 2 H2O2 + 2 NADH + 3'-S-hydroxy-pravastatin-tetranor-CoA in the peroxisome. beta oxidation of 3-S-hydroxy-pravastatin-CoA to tetranor-CoA in hepatocytes, peroxisomes (EC 1.3.3.6, 4.2.1.17, 1.1.1.35, 2.3.1.16), encoded by ACAA1 or EHHADH or HSD17B4 or ACOX1. PMID 1680649.
- fluvastatin [cytosol] ⇌ fluvastatin [peroxisome]. FVSitx, no gene assigned.
- CoA + H2O + NAD+ + fluvastatin → acetyl-CoA + H+ + H2O2 + NADH + deoxy-fluvastatin-dinor in the peroxisome. formation of deoxy-fluvastatin-dinor (EC 1.3.3.6, 4.2.1.17, 1.1.1.35, 2.3.1.16), encoded by ACAA1 or EHHADH or HSD17B4 or ACOX1. PMID 9804052, 8104114.
- pitavastatin-lactone [endoplasmic reticulum] ⇌ pitavastatin-lactone [cytosol]. PTVSTLACitr, no gene assigned.
- pitavastatin-lactone [cytosol] ⇌ pitavastatin-lactone [extracellular]. exit of pravastatin-lactone into hepatic vein, no gene assigned. PMID 12519692, 22356292.
- ATP + CoA + 3'-S-hydroxy-pravastatin → AMP + PPi + 3'-S-hydroxy-pravastatin-CoA in the cytosol. 3HPVSCOAhc, no gene assigned.
- ATP + CoA + fluvastatin → AMP + PPi + fluvastatin-CoA form in the cytosol. FVSCOAhc, no gene assigned.
- fluvastatin-CoA form [cytosol] ⇌ fluvastatin-CoA form [peroxisome]. FVSCOAitx, no gene assigned.
- 4 CoA + 4 NAD+ + NADPH + 2 O2 + fluvastatin-CoA form → 4 acetyl-CoA + 4 H+ + 2 H2O + 2 H2O2 + 4 NADH + NADP+ + des-isoproylpropionic-acid-fluvastatin-CoA in the peroxisome. beta oxidation (4 cycles) & CYP oxidation of fluvastatin-CoA to des-isoproylpropionic-acid-fluvastatin-CoA in hepatocytes (EC 1.3.3.6, 4.2.1.17, 1.1.1.35, 2.3.1.16, 1.14.13.-), encoded by ACAA1 or EHHADH or HSD17B4 or ACOX1. PMID 9804052, 8104114.
- ATP + 2-hydroxy-atorvastatin-acid / ortho-hydroxy-atorvastatin acid → AMP + PPi + 2-hydroxy-atorvastatin-lactone / ortho-hydroxy-atorvastatin lactone in the cytosol. conversion of 2-hydroxy-atorvastatin-acid to its lactone form in hepatocytes, no gene assigned. PMID 11038166, 14531725, 11950779.
- H2O + 2-hydroxy-atorvastatin-lactone / ortho-hydroxy-atorvastatin lactone → H+ + 2-hydroxy-atorvastatin-acid / ortho-hydroxy-atorvastatin acid in the cytosol. conversion of 2-hydroxy-atorvastatin-lactone to its acid form in hepatocytes (EC 3.1.1.2), encoded by PON3. PMID 11038166, 14531725, 11950779.
- H2O + 4-hydroxy-atorvastatin-lactone / para-hydroxy-atorvastatin lactone → H+ + 4-hydroxy-atorvastatin-acid / para-hydroxy-atorvastatin acid in the cytosol. conversion of 4-hydroxy-atorvastatin-lactone to its acid form in hepatocytes (EC 3.1.1.2), encoded by PON3. PMID 11038166, 14531725, 11950779.
- ATP + 4-hydroxy-atorvastatin-acid / para-hydroxy-atorvastatin acid → AMP + PPi + 4-hydroxy-atorvastatin-lactone / para-hydroxy-atorvastatin lactone in the cytosol. conversion of 4-hydroxy-atorvastatin-lactone to its acid form in hepatocytes, no gene assigned. PMID 11038166, 14531725, 11950779.
- ATP [cytosol] + H2O [cytosol] + acetaminophen-glutathione-conjugate [cytosol] → ADP [cytosol] + H+ [cytosol] + Pi [cytosol] + acetaminophen-glutathione-conjugate [extracellular]. efflux of acetaminophen-glutathione-conjugate from enterocytes into portal blood, encoded by ABCC3.
- ATP [cytosol] + H2O [cytosol] + acetaminophen-glutathione-conjugate [extracellular] → ADP [cytosol] + H+ [cytosol] + Pi [cytosol] + acetaminophen-glutathione-conjugate [cytosol]. uptake of acetaminophen-glutathione-conjugate by the hepatocytes, encoded by ABCC3.
- ATP [cytosol] + H2O [cytosol] + Acetaminophen glucuronide [cytosol] → ADP [cytosol] + H+ [cytosol] + Pi [cytosol] + Acetaminophen glucuronide [extracellular]. efflux of acetaminophen-glucuronide-conjugate from enterocytes into portal blood, encoded by ABCC3.
- ATP [cytosol] + H2O [cytosol] + Acetaminophen glucuronide [extracellular] → ADP [cytosol] + H+ [cytosol] + Pi [cytosol] + Acetaminophen glucuronide [cytosol]. uptake of acetaminophen-glucuronide-conjugate by the hepatocytes, encoded by ABCC3.
- H2O + atorvastatin-lactone → H+ + atorvastatin-acid in the cytosol. conversion of lactone to acid form of atorvastatin in hepatocytes (EC 3.1.1.2), encoded by PON3. PMID 11038166, 14531725, 11950779.
- ATP + atorvastatin-acid → AMP + PPi + atorvastatin-lactone in the cytosol. lactonization of atorvastatin in hepatocytes, no gene assigned. PMID 11038166, 14531725, 11950779.
- ATP [cytosol] + H2O [cytosol] + cerivastatin [cytosol] → ADP [cytosol] + H+ [cytosol] + Pi [cytosol] + cerivastatin [extracellular]. efflux of cerivastatin by P-gp or BCRP from the enterocytes into lumen (EC 3.6.3.44), encoded by ABCG2. PMID 20103563.
- cerivastatin [extracellular] ⇌ cerivastatin [cytosol]. cerivastatin uptake by enterocytes, no gene assigned. PMID 10976657.
- H2O + cerivastatin-M1-glucuronide → glucuronate + cerivastatin-M1 in the endoplasmic reticulum. beta-glucuronidase of cerivastatin-M1-glucuronide to M1 form (EC 3.2.1.31), encoded by GUSB. PMID 9172950, 11950779, 15801541.
- UDP-glucuronate + cerivastatin-M1 → H+ + UDP + cerivastatin-M1-glucuronide in the endoplasmic reticulum. glucuronidation of cerivastatin-M1 (EC 2.4.1.17), encoded by UGT1A1. PMID 9172950, 11950779, 15801541.
- H2O + cerivastatin-M23-glucuronide → glucuronate + cerivastatin-M23 in the endoplasmic reticulum. beta-glucuronidase of cerivastatin-M23-glucuronide to M23 form (EC 3.2.1.31), encoded by GUSB. PMID 9172950, 11950779, 15801541.
- UDP-glucuronate + cerivastatin-M23 → H+ + UDP + cerivastatin-M23-glucuronide in the endoplasmic reticulum. glucuronidation of cerivastatin-M23 (EC 2.4.1.17), encoded by UGT1A1. PMID 9172950, 11950779, 15801541.
- ATP + lovastatin-hydroxyacid form → AMP + PPi + lovastatin lactone form in the cytosol. reconversion of open acid form to lactone form of lovastatin, no gene assigned. PMID 11560866, 7905377, 11950779.
- H2O + lovastatin lactone form → H+ + lovastatin-hydroxyacid form in the cytosol. conversion of pro-durg lovastatin to active hydroxyacid form in hepatocytes (EC 3.1.1.2), encoded by PON3. PMID 9929499, 15772423, 1929403.
- ATP [cytosol] + H2O [cytosol] + acetaminophen-mercapturate-conjugate/N-acetyl-cysteine-acetaminophen [cytosol] → ADP [cytosol] + H+ [cytosol] + Pi [cytosol] + acetaminophen-mercapturate-conjugate/N-acetyl-cysteine-acetaminophen [extracellular]. efflux of acetaminophen-mercapturate-conjugate from enterocytes into portal blood, encoded by ABCC3.
- ATP [cytosol] + H2O [cytosol] + acetaminophen-mercapturate-conjugate/N-acetyl-cysteine-acetaminophen [extracellular] → ADP [cytosol] + H+ [cytosol] + Pi [cytosol] + acetaminophen-mercapturate-conjugate/N-acetyl-cysteine-acetaminophen [cytosol]. uptake of acetaminophen-mercapturate-conjugate by the hepatocytes, encoded by ABCC3.
- ATP [cytosol] + H2O [cytosol] + pravastatin [cytosol] → ADP [cytosol] + H+ [cytosol] + Pi [cytosol] + pravastatin [extracellular]. pravastatin efflux into lumen for excretion into feces, encoded by ABCG2. PMID 17177112.
- H+ [extracellular] + pravastatin [extracellular] ⇌ H+ [cytosol] + pravastatin [cytosol]. uptake of pravastatin by enterocytes via proton coupled mechanism, no gene assigned. PMID 11192473, 1680649.
- H2O + simvastatin-acyl-glucuronide → glucuronate + H+ + simvastatin dihydroxy acid form in the endoplasmic reticulum. beta-glucuronidation of simvastatin-acyl-glucuronide to simvastatin dihydroxy acid form (EC 3.2.1.31), encoded by GUSB. PMID 11950779.
- UDP-glucuronate + simvastatin dihydroxy acid form → UDP + simvastatin-acyl-glucuronide in the endoplasmic reticulum. glucuronidation of the open acid form of simvastatin (EC 2.4.1.17), encoded by UGT1A1. PMID 11950779.
- H2O + simvastatin lactone form → H+ + simvastatin dihydroxy acid form in the cytosol. conversion of simvastatin pro-drug to active form (EC 3.1.1.2), encoded by PON3. PMID 1976071, 9321523, 1971563, 11950779.
- ATP + simvastatin dihydroxy acid form → AMP + PPi + simvastatin lactone form in the cytosol. conversion of open acid form to lactone form of simvastatin, no gene assigned. PMID 11950779.

Genes: PON3, ACADVL, HADHA, HADHB, ACAA1, EHHADH, HSD17B4, ACOX1, ABCG2, CYP2E1, ABCC3, SULT1A1, AOX1, SLC22A7, GUSB, UGT1A1, ACSL1, AMACR, ACOT8, ACOT2, ACOT4, CYP2C9, CYP3A4, ABCC4